1952106.0 (lanl/friendlyNets): Alanine, aspartate and glutamate metabolism
Organism: Lachnospiraceae bacterium UBA5899
13 reactions and 20 genes.
The model file names no subsystems; reactions are grouped by the subsystem or pathway that their identifiers have in BiGG, VMH, KEGG or MetaCyc, so a group may be only a fragment of its pathway.

1. Carbon-dioxide:ammonia ligase (ADP-forming,carbamate-phosphorylating) (rxn00113_c0), EC 6.3.4.16, 6.3.4.16-
   H2O + 2 ATP + CO2 + NH3 -> Carbamoylphosphate + 2 ADP + Phosphate + 3 H+  (cytosol)
   Genes: MCX4267354.1

2. L-aspartate:L-glutamine amido-ligase (AMP-forming) (rxn00416_c0), EC 6.3.5.4
   L-Glutamine + H2O + ATP + L-Aspartate -> L-Asparagine + PPi + AMP + L-Glutamate + 2 H+  (cytosol)
   Genes: MCX4269329.1

3. L-glutamine:D-fructose-6-phosphate isomerase (deaminating) (rxn00555_c0), EC 2.6.1.16
   L-Glutamine + D-fructose-6-phosphate <-> L-Glutamate + D-Glucosamine phosphate  (cytosol)
   Genes: MCX4269498.1

4. L-Glutamate:ammonia ligase (ADP-forming) (rxn00187_c0), EC 6.3.1.2
   ATP + NH3 + L-Glutamate -> ADP + Phosphate + L-Glutamine + H+  (cytosol)
   Genes: MCX4268760.1 or MCX4267506.1

5. L-Glutamine amidohydrolase (rxn00189_c0), EC 3.5.1.2, 3.5.1.38, 6.3.5.4
   H2O + L-Glutamine -> NH3 + L-Glutamate  (cytosol)
   Genes: MCX4267440.1 or MCX4269418.1 or MCX4269417.1 or MCX4268961.1

6. L-Glutamate:NADP+ oxidoreductase (deaminating) (rxn00184_c0), EC 1.4.1.3, 1.4.1.4
   H2O + NADP + L-Glutamate <-> NADPH + NH3 + 2-Oxoglutarate + H+  (cytosol)
   Genes: MCX4270257.1 or MCX4267988.1 or MCX4270258.1

7. L-Aspartate:2-oxoglutarate aminotransferase (rxn00260_c0), EC 2.6.1.1
   2-Oxoglutarate + L-Aspartate <-> L-Glutamate + Oxaloacetate  (cytosol)
   Genes: MCX4268098.1 or MCX4268098.1 or MCX4269893.1 or MCX4267928.1

8. L-Glutamate:NADP+ oxidoreductase (transaminating) (rxn00085_c0), EC 1.4.1.13
   NADP + 2 L-Glutamate <-> NADPH + 2-Oxoglutarate + L-Glutamine + H+  (cytosol)
   Genes: MCX4270258.1 and MCX4270257.1

9. L-Asparagine amidohydrolase (rxn00342_c0), EC 3.5.1.1, 3.5.1.38
   H2O + L-Asparagine -> NH3 + L-Aspartate  (cytosol)
   Genes: MCX4267501.1

10. L-Aspartate:ammonia ligase (AMP-forming) (rxn00340_c0), EC 6.3.1.1, 6.3.5.4
   ATP + NH3 + L-Aspartate -> PPi + AMP + 2 H+ + L-Asparagine  (cytosol)
   Genes: MCX4268908.1

11. aspartate racemase (rxn00348_c0), EC 5.1.1.13
   L-Aspartate <-> D-Aspartate  (cytosol)
   Genes: MCX4267523.1

12. L-Citrulline:L-aspartate ligase (AMP-forming) (rxn01434_c0), EC 6.3.4.5
   Citrulline + ATP + L-Aspartate -> PPi + AMP + 2 H+ + L-Argininosuccinate  (cytosol)
   Genes: MCX4269242.1

13. 2-(Nomega-L-arginino)succinate arginine-lyase (fumarate-forming) (rxn00802_c0), EC 4.3.2.1
   L-Argininosuccinate <-> L-Arginine + Fumarate  (cytosol)
   Genes: MCX4268804.1